Arachidonic acid metabolism in Homo sapiens
Subsystem of blankName (saracardoso/Metabolic_Models), a genome-scale metabolic model of Homo sapiens. It holds 137 reactions and 108 genes.

- arachidonate + H+ + NADPH + O2 => 7-HETE + H2O + NADP+ in the cytosol. MAR00931 (EC 1.14.14.1), encoded by CYP3A43 or CYP2D6 or CYP3A5 or CYP2C18 or CYP2E1 or CYP2J2 or CYP19A1 or CYP1B1 or CYP2C9 or CYP2C8 or CYP1A1 or CYP1A2 or CYP4B1 or CYP2U1 or CYP3A4 or CYP3A7 or CYP2C19 or CYP2S1 or CYP4F11 or CYP4Z1 or CYP4F12 or CYP4X1 or CYP4F8 or CYP2B6 or CYP2F1 or CYP2A13 or CYP2A7 or CYP2A6 or CYP3A7-CYP3A51P.
- arachidonate + H+ + NADPH + O2 => 8-HETE + H2O + NADP+ in the cytosol. MAR00932 (EC 1.14.14.1), encoded by CYP3A43 or CYP2D6 or CYP3A5 or CYP2C18 or CYP2E1 or CYP2J2 or CYP19A1 or CYP1B1 or CYP2C9 or CYP2C8 or CYP1A1 or CYP1A2 or CYP4B1 or CYP2U1 or CYP3A4 or CYP3A7 or CYP2C19 or CYP2S1 or CYP4F11 or CYP4Z1 or CYP4F12 or CYP4X1 or CYP4F8 or CYP2B6 or CYP2F1 or CYP2A13 or CYP2A7 or CYP2A6 or CYP3A7-CYP3A51P.
- arachidonate + H+ + NADPH + O2 => 9-HETE + H2O + NADP+ in the cytosol. MAR00933 (EC 1.14.14.1), encoded by CYP3A43 or CYP2D6 or CYP3A5 or CYP2C18 or CYP2E1 or CYP2J2 or CYP19A1 or CYP1B1 or CYP2C9 or CYP2C8 or CYP1A1 or CYP1A2 or CYP4B1 or CYP2U1 or CYP3A4 or CYP3A7 or CYP2C19 or CYP2S1 or CYP4F11 or CYP4Z1 or CYP4F12 or CYP4X1 or CYP4F8 or CYP2B6 or CYP2F1 or CYP2A13 or CYP2A7 or CYP2A6 or CYP3A7-CYP3A51P.
- arachidonate + H+ + NADPH + O2 => 10-HETE + H2O + NADP+ in the cytosol. MAR00934 (EC 1.14.14.1), encoded by CYP3A43 or CYP2D6 or CYP3A5 or CYP2C18 or CYP2E1 or CYP2J2 or CYP19A1 or CYP1B1 or CYP2C9 or CYP2C8 or CYP1A1 or CYP1A2 or CYP4B1 or CYP2U1 or CYP3A4 or CYP3A7 or CYP2C19 or CYP2S1 or CYP4F11 or CYP4Z1 or CYP4F12 or CYP4X1 or CYP4F8 or CYP2B6 or CYP2F1 or CYP2A13 or CYP2A7 or CYP2A6 or CYP3A7-CYP3A51P.
- arachidonate + H+ + NADPH + O2 => 11-HETE + H2O + NADP+ in the cytosol. MAR00935 (EC 1.14.14.1), encoded by CYP3A43 or CYP2D6 or CYP3A5 or CYP2C18 or CYP2E1 or CYP2J2 or CYP19A1 or CYP1B1 or CYP2C9 or CYP2C8 or CYP1A1 or CYP1A2 or CYP4B1 or CYP2U1 or CYP3A4 or CYP3A7 or CYP2C19 or CYP2S1 or CYP4F11 or CYP4Z1 or CYP4F12 or CYP4X1 or CYP4F8 or CYP2B6 or CYP2F1 or CYP2A13 or CYP2A7 or CYP2A6 or CYP3A7-CYP3A51P.
- arachidonate + H+ + NADPH + O2 => 13-HETE + H2O + NADP+ in the cytosol. MAR00936 (EC 1.14.14.1), encoded by CYP3A43 or CYP2D6 or CYP3A5 or CYP2C18 or CYP2E1 or CYP2J2 or CYP19A1 or CYP1B1 or CYP2C9 or CYP2C8 or CYP1A1 or CYP1A2 or CYP4B1 or CYP2U1 or CYP3A4 or CYP3A7 or CYP2C19 or CYP2S1 or CYP4F11 or CYP4Z1 or CYP4F12 or CYP4X1 or CYP4F8 or CYP2B6 or CYP2F1 or CYP2A13 or CYP2A7 or CYP2A6 or CYP3A7-CYP3A51P.
- arachidonate + H+ + NADPH + O2 => 16(R)-HETE + H2O + NADP+ in the cytosol. MAR00937 (EC 1.14.14.1), encoded by CYP3A43 or CYP2D6 or CYP3A5 or CYP2C18 or CYP2E1 or CYP2J2 or CYP19A1 or CYP1B1 or CYP2C9 or CYP2C8 or CYP1A1 or CYP1A2 or CYP4B1 or CYP2U1 or CYP3A4 or CYP3A7 or CYP2C19 or CYP2S1 or CYP4F11 or CYP4Z1 or CYP4F12 or CYP4X1 or CYP4F8 or CYP2B6 or CYP2F1 or CYP2A13 or CYP2A7 or CYP2A6. KEGG R07054; MetaNetX MNXR110764.
- arachidonate + H+ + NADPH + O2 => 17-HETE + H2O + NADP+ in the cytosol. MAR00938 (EC 1.14.14.1), encoded by CYP3A43 or CYP2D6 or CYP3A5 or CYP2C18 or CYP2E1 or CYP2J2 or CYP19A1 or CYP1B1 or CYP2C9 or CYP2C8 or CYP1A1 or CYP1A2 or CYP4B1 or CYP2U1 or CYP3A4 or CYP3A7 or CYP2C19 or CYP2S1 or CYP4F11 or CYP4Z1 or CYP4F12 or CYP4X1 or CYP4F8 or CYP2B6 or CYP2F1 or CYP2A13 or CYP2A7 or CYP2A6 or CYP3A7-CYP3A51P.
- arachidonate + H+ + NADPH + O2 => 18-HETE + H2O + NADP+ in the cytosol. MAR00939 (EC 1.14.14.1), encoded by CYP3A43 or CYP2D6 or CYP3A5 or CYP2C18 or CYP2E1 or CYP2J2 or CYP19A1 or CYP1B1 or CYP2C9 or CYP2C8 or CYP1A1 or CYP1A2 or CYP4B1 or CYP2U1 or CYP3A4 or CYP3A7 or CYP2C19 or CYP2S1 or CYP4F11 or CYP4Z1 or CYP4F12 or CYP4X1 or CYP4F8 or CYP2B6 or CYP2F1 or CYP2A13 or CYP2A7 or CYP2A6 or CYP3A7-CYP3A51P.
- arachidonate + H+ + NADPH + O2 => 19(S)-HETE + H2O + NADP+ in the cytosol. MAR00940 (EC 1.14.14.1), encoded by CYP3A43 or CYP2D6 or CYP3A5 or CYP2C18 or CYP2E1 or CYP2J2 or CYP19A1 or CYP1B1 or CYP2C9 or CYP2C8 or CYP1A1 or CYP1A2 or CYP4B1 or CYP2U1 or CYP3A4 or CYP3A7 or CYP2C19 or CYP2S1 or CYP4F11 or CYP4Z1 or CYP4F12 or CYP4X1 or CYP4F8 or CYP2B6 or CYP2F1 or CYP2A13 or CYP2A7 or CYP2A6. KEGG R07046; MetaNetX MNXR110756.
- arachidonate + H+ + NADPH + O2 => 20-hydroxy-arachidonate + H2O + NADP+ in the cytosol. MAR00941 (EC 1.14.15.3), encoded by CYP4A22 or CYP4A11. KEGG R07041; MetaNetX MNXR110751.
- arachidonate + H+ + NADPH + O2 => 5,6-EET + H2O + NADP+ in the cytosol. MAR00942 (EC 1.14.14.1), encoded by CYP3A43 or CYP2D6 or CYP3A5 or CYP2C18 or CYP2E1 or CYP2J2 or CYP19A1 or CYP1B1 or CYP2C9 or CYP2C8 or CYP1A1 or CYP1A2 or CYP4B1 or CYP2U1 or CYP3A4 or CYP3A7 or CYP2C19 or CYP2S1 or CYP4F11 or CYP4Z1 or CYP4F12 or CYP4X1 or CYP4F8 or CYP2B6 or CYP2F1 or CYP2A13 or CYP2A7 or CYP2A6. KEGG R07052; MetaNetX MNXR110762.
- 5,6-EET + H2O => 5,6-DHET in the cytosol. MAR00945 (EC 3.3.2.9, 3.3.2.10), encoded by EPHX2 or EPHX1. KEGG R07111; MetaNetX MNXR110819.
- arachidonate + FADH2 + O2 => 5,6-EET + FAD + H2O in the cytosol. MAR00943 (EC 1.14.14.1), encoded by CYP3A43 or CYP2D6 or CYP3A5 or CYP2C18 or CYP2E1 or CYP2J2 or CYP19A1 or CYP1B1 or CYP2C9 or CYP2C8 or CYP1A1 or CYP1A2 or CYP4B1 or CYP2U1 or CYP3A4 or CYP3A7 or CYP2C19 or CYP2S1 or CYP4F11 or CYP4Z1 or CYP4F12 or CYP4X1 or CYP4F8 or CYP2B6 or CYP2F1 or CYP2A13 or CYP2A7 or CYP2A6 or CYP3A7-CYP3A51P. PMID 8651708. MetaNetX MNXR103862.
- arachidonate + FADH2 + O2 => 5,6-EET + FAD + H2O in the endoplasmic reticulum. MAR00944 (EC 1.14.14.1), encoded by CYP3A43 or CYP2D6 or CYP3A5 or CYP2C18 or CYP2E1 or CYP2J2 or CYP19A1 or CYP1B1 or CYP2C9 or CYP2C8 or CYP1A1 or CYP1A2 or CYP4B1 or CYP2U1 or CYP3A4 or CYP3A7 or CYP2C19 or CYP2S1 or CYP4F11 or CYP4Z1 or CYP4F12 or CYP4X1 or CYP4F8 or CYP2B6 or CYP2F1 or CYP2A13 or CYP2A7 or CYP2A6 or CYP3A7-CYP3A51P. PMID 8651708. MetaNetX MNXR103862.
- arachidonate + H+ + NADPH + O2 => 8,9-EET + H2O + NADP+ in the cytosol. MAR00946 (EC 1.14.14.1), encoded by CYP3A43 or CYP2D6 or CYP3A5 or CYP2C18 or CYP2E1 or CYP2J2 or CYP19A1 or CYP1B1 or CYP2C9 or CYP2C8 or CYP1A1 or CYP1A2 or CYP4B1 or CYP2U1 or CYP3A4 or CYP3A7 or CYP2C19 or CYP2S1 or CYP4F11 or CYP4Z1 or CYP4F12 or CYP4X1 or CYP4F8 or CYP2B6 or CYP2F1 or CYP2A13 or CYP2A7 or CYP2A6. KEGG R07051; MetaNetX MNXR110761.
- 8,9-EET + H2O => 8,9-DHET in the cytosol. MAR00949 (EC 3.3.2.9, 3.3.2.10), encoded by EPHX2 or EPHX1. KEGG R07110; MetaNetX MNXR110818.
- arachidonate + FADH2 + O2 => 8,9-EET + FAD + H2O in the cytosol. MAR00947 (EC 1.14.14.1), encoded by CYP3A43 or CYP2D6 or CYP3A5 or CYP2C18 or CYP2E1 or CYP2J2 or CYP19A1 or CYP1B1 or CYP2C9 or CYP2C8 or CYP1A1 or CYP1A2 or CYP4B1 or CYP2U1 or CYP3A4 or CYP3A7 or CYP2C19 or CYP2S1 or CYP4F11 or CYP4Z1 or CYP4F12 or CYP4X1 or CYP4F8 or CYP2B6 or CYP2F1 or CYP2A13 or CYP2A7 or CYP2A6 or CYP3A7-CYP3A51P. PMID 8651708. MetaNetX MNXR103864.
- arachidonate + FADH2 + O2 => 8,9-EET + FAD + H2O in the endoplasmic reticulum. MAR00948 (EC 1.14.14.1), encoded by CYP3A43 or CYP2D6 or CYP3A5 or CYP2C18 or CYP2E1 or CYP2J2 or CYP19A1 or CYP1B1 or CYP2C9 or CYP2C8 or CYP1A1 or CYP1A2 or CYP4B1 or CYP2U1 or CYP3A4 or CYP3A7 or CYP2C19 or CYP2S1 or CYP4F11 or CYP4Z1 or CYP4F12 or CYP4X1 or CYP4F8 or CYP2B6 or CYP2F1 or CYP2A13 or CYP2A7 or CYP2A6 or CYP3A7-CYP3A51P. PMID 8651708. MetaNetX MNXR103864.
- arachidonate + H+ + NADPH + O2 => 11,12-EET + H2O + NADP+ in the cytosol. MAR00950 (EC 1.14.14.1), encoded by CYP3A43 or CYP2D6 or CYP3A5 or CYP2C18 or CYP2E1 or CYP2J2 or CYP19A1 or CYP1B1 or CYP2C9 or CYP2C8 or CYP1A1 or CYP1A2 or CYP4B1 or CYP2U1 or CYP3A4 or CYP3A7 or CYP2C19 or CYP2S1 or CYP4F11 or CYP4Z1 or CYP4F12 or CYP4X1 or CYP4F8 or CYP2B6 or CYP2F1 or CYP2A13 or CYP2A7 or CYP2A6. KEGG R07050; MetaNetX MNXR110760.
- 11,12-EET + H2O => 11,12-DHET in the cytosol. MAR00953 (EC 3.3.2.9, 3.3.2.10), encoded by EPHX2 or EPHX1. KEGG R07109; MetaNetX MNXR110817.
- 11,12-EET + ATP + CoA + 2 H2O + NAD+ + O2 => 9,10-epoxy-(6Z,12Z)-octadecadienoic acid + acetyl-CoA + AMP + H2O2 + NADH + PPi in the cytosol. MAR01065 (EC 1.1.1.35, 1.3.3.6, 2.3.1.154, 2.3.1.16, 3.1.2.2, 4.2.1.17, 5.1.99.4, 6.2.1.-), encoded by ACAA1 or HSD17B10 or HADHA or ACOX3 or ACOT7 or ACOT8 or ACOT2 or ECHS1 or SLC27A1 or HSD17B4 or BAAT or HADHB or HADH or SLC27A2 or SLC27A3 or AASDH or ACOX1 or ACSF2 or SLC27A4 or ACAA2 or ACSF3 or ACOT4 or ACOT1 or AMACR.
- 9,10-epoxy-(6Z,12Z)-octadecadienoic acid + ATP + CoA + 2 H2O + NAD+ + O2 => 7,8-epoxy-(4Z,10Z)-hexadecadienoic acid + acetyl-CoA + AMP + 2 H+ + H2O2 + NADH + PPi in the cytosol. MAR01066 (EC 1.1.1.35, 1.3.3.6, 2.3.1.154, 2.3.1.16, 3.1.2.2, 4.2.1.17, 5.1.99.4, 6.2.1.-), encoded by ACAA1 or HSD17B10 or HADHA or ACOX3 or ACOT7 or ACOT8 or ACOT2 or ECHS1 or SLC27A1 or HSD17B4 or BAAT or HADHB or HADH or SLC27A2 or SLC27A3 or AASDH or ACOX1 or ACSF2 or SLC27A4 or ACAA2 or ACSF3 or ACOT4 or ACOT1 or AMACR.
- 7,8-epoxy-(4Z,10Z)-hexadecadienoic acid + ATP + CoA + 2 H2O + NAD+ + O2 => 5,6-epoxy-(8Z)-tetradecenoic acid + acetyl-CoA + AMP + H2O2 + NADH + PPi in the cytosol. MAR01067 (EC 1.1.1.35, 1.3.3.6, 2.3.1.154, 2.3.1.16, 3.1.2.2, 4.2.1.17, 5.1.99.4, 6.2.1.-), encoded by ACAA1 or HSD17B10 or HADHA or ACOX3 or ACOT7 or ACOT8 or ACOT2 or ECHS1 or SLC27A1 or HSD17B4 or BAAT or HADHB or HADH or SLC27A2 or SLC27A3 or AASDH or ACOX1 or ACSF2 or SLC27A4 or ACAA2 or ACSF3 or ACOT4 or ACOT1 or AMACR.
- arachidonate + FADH2 + O2 => 11,12-EET + FAD + H2O in the cytosol. MAR00951 (EC 1.14.14.1), encoded by CYP3A43 or CYP2D6 or CYP3A5 or CYP2C18 or CYP2E1 or CYP2J2 or CYP19A1 or CYP1B1 or CYP2C9 or CYP2C8 or CYP1A1 or CYP1A2 or CYP4B1 or CYP2U1 or CYP3A4 or CYP3A7 or CYP2C19 or CYP2S1 or CYP4F11 or CYP4Z1 or CYP4F12 or CYP4X1 or CYP4F8 or CYP2B6 or CYP2F1 or CYP2A13 or CYP2A7 or CYP2A6 or CYP3A7-CYP3A51P. PMID 8651708. MetaNetX MNXR103863.
- arachidonate + H+ + NADPH + O2 => 14,15-EET + H2O + NADP+ in the cytosol. MAR00954 (EC 1.14.14.1), encoded by CYP3A43 or CYP2D6 or CYP3A5 or CYP2C18 or CYP2E1 or CYP2J2 or CYP19A1 or CYP1B1 or CYP2C9 or CYP2C8 or CYP1A1 or CYP1A2 or CYP4B1 or CYP2U1 or CYP3A4 or CYP3A7 or CYP2C19 or CYP2S1 or CYP4F11 or CYP4Z1 or CYP4F12 or CYP4X1 or CYP4F8 or CYP2B6 or CYP2F1 or CYP2A13 or CYP2A7 or CYP2A6. KEGG R07048; MetaNetX MNXR110758.
- 14,15-EET + H2O => 14,15-DHET in the cytosol. MAR00957 (EC 3.3.2.9, 3.3.2.10), encoded by EPHX2 or EPHX1. KEGG R07108; MetaNetX MNXR110816.
- 14,15-EET + ATP + CoA + 2 H2O + NAD+ + O2 => 12,13-epoxy-(6Z,9Z)-octadecadienoic acid + acetyl-CoA + AMP + H2O2 + NADH + PPi in the cytosol. MAR01068 (EC 1.1.1.35, 1.3.3.6, 2.3.1.154, 2.3.1.16, 3.1.2.2, 4.2.1.17, 5.1.99.4, 6.2.1.-), encoded by ACAA1 or HSD17B10 or HADHA or ACOX3 or ACOT7 or ACOT8 or ACOT2 or ECHS1 or SLC27A1 or HSD17B4 or BAAT or HADHB or HADH or SLC27A2 or SLC27A3 or AASDH or ACOX1 or ACSF2 or SLC27A4 or ACAA2 or ACSF3 or ACOT4 or ACOT1 or AMACR.
- 12,13-epoxy-(6Z,9Z)-octadecadienoic acid + ATP + CoA + 2 H2O + NAD+ + O2 => 10,11-epoxy-(4Z,7Z)-hexadecadienoic acid + acetyl-CoA + AMP + 2 H+ + H2O2 + NADH + PPi in the cytosol. MAR01069 (EC 1.1.1.35, 1.3.3.6, 2.3.1.154, 2.3.1.16, 3.1.2.2, 4.2.1.17, 5.1.99.4, 6.2.1.-), encoded by ACAA1 or HSD17B10 or HADHA or ACOX3 or ACOT7 or ACOT8 or ACOT2 or ECHS1 or SLC27A1 or HSD17B4 or BAAT or HADHB or HADH or SLC27A2 or SLC27A3 or AASDH or ACOX1 or ACSF2 or SLC27A4 or ACAA2 or ACSF3 or ACOT4 or ACOT1 or AMACR.
- 10,11-epoxy-(4Z,7Z)-hexadecadienoic acid + ATP + CoA + H+ + 2 H2O + NAD+ + O2 => 8,9-epoxy-(5Z)-tetradecenoic acid + acetyl-CoA + AMP + H2O2 + NADH + PPi in the cytosol. MAR01070 (EC 1.1.1.35, 1.3.3.6, 2.3.1.154, 2.3.1.16, 3.1.2.2, 4.2.1.17, 5.1.99.4, 6.2.1.-), encoded by ACAA1 or HSD17B10 or HADHA or ACOX3 or ACOT7 or ACOT8 or ACOT2 or ECHS1 or SLC27A1 or HSD17B4 or BAAT or HADHB or HADH or SLC27A2 or SLC27A3 or AASDH or ACOX1 or ACSF2 or SLC27A4 or ACAA2 or ACSF3 or ACOT4 or ACOT1 or AMACR.
- arachidonate + FADH2 + O2 => 14,15-EET + FAD + H2O in the cytosol. MAR00955 (EC 1.14.14.1), encoded by CYP3A43 or CYP2D6 or CYP3A5 or CYP2C18 or CYP2E1 or CYP2J2 or CYP19A1 or CYP1B1 or CYP2C9 or CYP2C8 or CYP1A1 or CYP1A2 or CYP4B1 or CYP2U1 or CYP3A4 or CYP3A7 or CYP2C19 or CYP2S1 or CYP4F11 or CYP4Z1 or CYP4F12 or CYP4X1 or CYP4F8 or CYP2B6 or CYP2F1 or CYP2A13 or CYP2A7 or CYP2A6 or CYP3A7-CYP3A51P. PMID 8651708. MetaNetX MNXR103865.
- arachidonate + FADH2 + O2 => 14,15-EET + FAD + H2O in the endoplasmic reticulum. MAR00956 (EC 1.14.14.1), encoded by CYP3A43 or CYP2D6 or CYP3A5 or CYP2C18 or CYP2E1 or CYP2J2 or CYP19A1 or CYP1B1 or CYP2C9 or CYP2C8 or CYP1A1 or CYP1A2 or CYP4B1 or CYP2U1 or CYP3A4 or CYP3A7 or CYP2C19 or CYP2S1 or CYP4F11 or CYP4Z1 or CYP4F12 or CYP4X1 or CYP4F8 or CYP2B6 or CYP2F1 or CYP2A13 or CYP2A7 or CYP2A6 or CYP3A7-CYP3A51P. PMID 8651708. MetaNetX MNXR103865.
- arachidonate + O2 => 5(S)-HPETE in the cytosol. MAR00958 (EC 1.13.11.34), encoded by ALOX5. PMID 3118366, 3164719, 3006030. KEGG R01595; MetaNetX MNXR124874.
- 5(S)-HPETE => H2O + leukotriene A4 in the cytosol. MAR00959 (EC 1.13.11.34), encoded by ALOX5. PMID 3164719, 3118366, 3006030. KEGG R03058; MetaNetX MNXR107920.
- 5(S)-HPETE + 2 GSH => 5(S)-HETE + GSSG + H2O in the cytosol. MAR00960 (EC 1.11.1.9), encoded by GPX7 or PRDX6 or GPX8 or GPX4 or GPX2 or GPX6 or GPX3 or GPX5 or GPX1. KEGG R07034; MetaNetX MNXR110745.
- 5(S)-HETE + 2 H+ + O2 => H2O + leukotriene B4 in the cytosol. MAR00961 (EC 1.13.11.31), encoded by ALOX12. PMID 1326548, 7929234. MetaNetX MNXR103948.
- leukotriene B4 + NADP+ <=> 5-oxo-12-HETE + H+ + NADPH in the cytosol. Carbonyl Reductase (NADPH) (EC 1.1.1.184), encoded by CBR1 or CBR3. PMID 1326548, 7929234. MetaNetX MNXR103916.
- 5-oxo-12-HETE <=> 5-oxo-6-trans-LTB4 in the cytosol. MAR00979, no gene assigned. PMID 1326548, 7929234. MetaNetX MNXR103915.
- 5,12-DiHETE + NADP+ <=> 5-oxo-12-HETE + H+ + NADPH in the cytosol. MAR00980 (EC 1.1.1.184), encoded by DHRS4 or CBR1 or CBR3. PMID 7929234, 1326548. MetaNetX MNXR103916.
- H+ + leukotriene B4 + NADPH + O2 => 5,12,20-TriHETE + H2O + NADP+ in the cytosol. Leukotriene-B4 20-Monooxygenase (EC 1.14.13.30), no gene assigned. PMID 10224163, 2377602, 9837935. MetaNetX MNXR103940.
- 5(S)-HETE + H+ + NADPH + O2 => 20-hydroxy-5S-HETE + H2O + NADP+ in the cytosol. MAR00969 (EC 1.14.13.30), encoded by CYP4F11 or CYP4F22 or CYP4F2 or CYP4F8 or CYP4F3. PMID 7929234, 1326548. MetaNetX MNXR103917.
- 5(S)-HETE + 2 H+ + O2 => 5,15-DiHETE + H2O in the cytosol. MAR00971 (EC 1.13.11.34), encoded by ALOX5. PMID 1326548, 7929234. MetaNetX MNXR103918.
- 5(S)-HETE + NADP+ <=> 5-oxo-ETE + H+ + NADPH in the cytosol. MAR00973 (EC 1.1.1.184), encoded by DHRS4 or CBR1 or CBR3. PMID 1326548, 7929234. MetaNetX MNXR103919.
- 5-oxo-ETE + 2 H+ + O2 => 5-oxo-12-HETE + H2O in the cytosol. MAR00976 (EC 1.13.11.31), encoded by ALOX12. PMID 7929234, 1326548. MetaNetX MNXR103949.
- 2 5-oxo-ETE + O2 => 2 5-oxo-12-HETE in the cytosol. Arachidonate 12-Lipoxygenase (EC 1.13.11.31), encoded by ALOX12. PMID 1326548, 7929234. MetaNetX MNXR103949.
- 15(S)-HETE + GSSG + H2O <=> 15(S)-HPETE + 2 GSH in the cytosol. MAR00988 (EC 1.11.1.9), encoded by GPX7 or PRDX6 or GPX8 or GPX4 or GPX2 or GPX6 or GPX3 or GPX5 or GPX1. KEGG R07035; MetaNetX MNXR110746.
- 15(S)-HPETE <=> 15H-11,12-EETA in the cytosol. MAR00991 (EC 1.14.14.1), encoded by CYP3A43 or CYP2D6 or CYP3A5 or CYP2C18 or CYP2E1 or CYP2J2 or CYP19A1 or CYP1B1 or CYP2C9 or CYP2C8 or CYP1A1 or CYP1A2 or CYP4B1 or CYP2U1 or CYP3A4 or CYP3A7 or CYP2C19 or CYP2S1 or CYP4F11 or CYP4Z1 or CYP4F12 or CYP4X1 or CYP4F8 or CYP2B6 or CYP2F1 or CYP2A13 or CYP2A7 or CYP2A6. KEGG R07042; MetaNetX MNXR110752.
- 11,12,15-THETA <=> 15H-11,12-EETA + H2O in the cytosol. MAR00992 (EC 1.14.14.1), encoded by CYP3A43 or CYP2D6 or CYP3A5 or CYP2C18 or CYP2E1 or CYP2J2 or CYP19A1 or CYP1B1 or CYP2C9 or CYP2C8 or CYP1A1 or CYP1A2 or CYP4B1 or CYP2U1 or CYP3A4 or CYP3A7 or CYP2C19 or CYP2S1 or CYP4F11 or CYP4Z1 or CYP4F12 or CYP4X1 or CYP4F8 or CYP2B6 or CYP2F1 or CYP2A13 or CYP2A7 or CYP2A6. KEGG R07044; MetaNetX MNXR110754.
- 11h-14,15-EETA <=> 15(S)-HPETE in the cytosol. MAR00993 (EC 1.14.14.1), encoded by CYP3A43 or CYP2D6 or CYP3A5 or CYP2C18 or CYP2E1 or CYP2J2 or CYP19A1 or CYP1B1 or CYP2C9 or CYP2C8 or CYP1A1 or CYP1A2 or CYP4B1 or CYP2U1 or CYP3A4 or CYP3A7 or CYP2C19 or CYP2S1 or CYP4F11 or CYP4Z1 or CYP4F12 or CYP4X1 or CYP4F8 or CYP2B6 or CYP2F1 or CYP2A13 or CYP2A7 or CYP2A6. KEGG R07043; MetaNetX MNXR110753.
- 14,15-DiHETE <=> 15(S)-HPETE in the cytosol. MAR01010 (EC 1.13.11.31), encoded by ALOX12. PMID 10224163. KEGG R07043; MetaNetX MNXR103778.
- 15(S)-HPETE + O2 => 5,6-epoxytetraene + H2O2 in the cytosol. MAR01015 (EC 1.13.11.34), encoded by ALOX5. PMID 9870464, 11323741. MetaNetX MNXR103777.
- 5,6-epoxytetraene + H2O <=> lipoxin B4 in the cytosol. MAR01020 (EC 3.3.2.9, 3.3.2.10), encoded by EPHX2 or EPHX1. PMID 11323741, 9870464. KEGG R07032; MetaNetX MNXR103779, MNXR110744.
- 5,6-epoxytetraene + H2O <=> lipoxin A4 in the cytosol. MAR01025 (EC 3.3.2.9, 3.3.2.10), encoded by EPHX2 or EPHX1. PMID 9870464, 11323741. KEGG R07031; MetaNetX MNXR103780, MNXR110743.
- 12(S)-HPETE + 2 GSH => 12(S)-HETE + GSSG + H2O in the cytosol. MAR01037 (EC 1.13.11.31), encoded by ALOX12.
- 12(S)-HETE + NADP+ => 12-oxoETE + H+ + NADPH in the cytosol. MAR01040, no gene assigned.
- 12(S)-HETE + H+ + NADPH + O2 => 12,20-diHETE + H2O + NADP+ in the cytosol. MAR01071 (EC 1.14.13.30), encoded by CYP4F11 or CYP4F22 or CYP4F2 or CYP4F8 or CYP4F3. PMID 3040745. MetaNetX MNXR103946.
- 12(S)-HETE + 2 H+ + O2 => 11,12-dihydroxy-(5E,7E,9E,14Z)-eicosatetraenoate + H2O in the cytosol. MAR01073 (EC 1.13.11.31), encoded by ALOX12.
- 12(S)-HETE + H+ + NADH <=> 12-hetre + NAD+ in the cytosol. MAR01074 (EC 1.3.1.-), encoded by PTGR1 or HSD17B12 or TECRL.
- 12(S)-HETE + 2 H+ + O2 => H2O + leukotriene B4 in the cytosol. MAR01075 (EC 1.13.11.34), encoded by ALOX5. PMID 9837935, 2377602, 10224163. MetaNetX MNXR103939.
- GSH + hepoxilin A3 <=> hepoxilin A3-c in the cytosol. MAR01050 (EC 2.5.1.18), encoded by MGST1 or GSTO2 or GSTP1 or MGST2 or GSTT2 or GSTZ1 or GSTT2B or GSTM1 or GSTM5 or GSTM3 or MGST3 or PTGES or GSTO1 or HPGDS or GSTM4 or GSTA4 or GSTA3 or GSTA5 or GSTK1 or GSTM2 or GSTA1 or GSTA2. PMID 9755286. MetaNetX MNXR103945.
- 8(S)-HPETE + 2 GSH => 8(S)-HETE + GSSG + H2O in the cytosol. MAR01063 (EC 1.13.11.31), encoded by ALOX12.
- 5(S)-HPETE + 2 GSH => 5(S)-HETE + GSSG + H2O in the mitochondria. MAR00963 (EC 1.11.1.9), encoded by GPX7 or PRDX6 or GPX8 or GPX4 or GPX2 or GPX6 or GPX3 or GPX5 or GPX1. KEGG R07034; MetaNetX MNXR110745.
- 5(S)-HETE + 2 H+ + O2 => H2O + leukotriene B4 in the mitochondria. MAR00964 (EC 1.13.11.31), encoded by ALOX12. PMID 1326548, 7929234. MetaNetX MNXR103948.
- leukotriene B4 + NADP+ <=> H+ + NADPH + 5-oxo-12-HETE in the mitochondria. Carbonyl Reductase (NADPH) (EC 1.1.1.184), encoded by DHRS4. PMID 1326548, 7929234. MetaNetX MNXR103916.
- 5(S)-HETE + NADP+ <=> H+ + NADPH + 5-oxo-ETE in the mitochondria. Carbonyl Reductase (NADPH) (EC 1.1.1.184), encoded by DHRS4. PMID 1326548, 7929234. MetaNetX MNXR103919.
- O2 + 2 5-oxo-ETE => 2 5-oxo-12-HETE in the mitochondria. Arachidonate 12-Lipoxygenase (EC 1.13.11.31), no gene assigned. PMID 1326548, 7929234. MetaNetX MNXR103949.
- 5(S)-HETE + 2 H+ + O2 => H2O + leukotriene B4 in the endoplasmic reticulum. MAR00967 (EC 1.13.11.31), encoded by ALOX12. PMID 1326548, 7929234. MetaNetX MNXR103948.
- H+ + leukotriene B4 + NADPH + O2 => H2O + NADP+ + 5,12,20-TriHETE in the endoplasmic reticulum. Leukotriene-B4 20-Monooxygenase (EC 1.14.13.30), encoded by CYP4F22 or CYP4F2 or CYP4F3. PMID 10224163, 2377602, 9837935. MetaNetX MNXR103940.
- 5,12-DiHETE + H+ + NADPH + O2 => 5,12,20-TriHETE + H2O + NADP+ in the cytosol. MAR00981 (EC 1.14.13.30), encoded by CYP4F11 or CYP4F22 or CYP4F2 or CYP4F8 or CYP4F3. PMID 9837935, 2377602, 10224163. MetaNetX MNXR103940.
- arachidonate + O2 => 15(S)-HPETE in the cytosol. MAR00983 (EC 1.13.11.33), encoded by ALOX15 or ALOX15B. KEGG R01593; MetaNetX MNXR107075.
- arachidonate + O2 => 15(S)-HPETE in the nucleus. MAR00985 (EC 1.13.11.33), encoded by ALOX15 or ALOX15B. KEGG R01593.
- 14,15-DiHETE <=> 15(S)-HPETE in the nucleus. MAR01011 (EC 1.13.11.31), encoded by ALOX12. PMID 10224163. KEGG R07043; MetaNetX MNXR103778.
- 15(S)-HPETE + O2 => 5,6-epoxytetraene + H2O2 in the nucleus. MAR01016 (EC 1.13.11.34), encoded by ALOX5. PMID 9870464, 11323741. MetaNetX MNXR103777.
- 5,6-epoxytetraene + H2O <=> lipoxin B4 in the nucleus. MAR01021 (EC 3.3.2.9, 3.3.2.10), encoded by EPHX2 or EPHX1. PMID 11323741, 9870464. KEGG R07032; MetaNetX MNXR103779, MNXR110744.
- 5,6-epoxytetraene + H2O <=> lipoxin A4 in the nucleus. MAR01026 (EC 3.3.2.9, 3.3.2.10), encoded by EPHX2 or EPHX1. PMID 9870464, 11323741. KEGG R07031; MetaNetX MNXR110743.
- arachidonate + O2 => 15(S)-HPETE in the endoplasmic reticulum. MAR00986 (EC 1.13.11.33), encoded by ALOX15 or ALOX15B. KEGG R01593.
- 15(S)-HPETE + O2 => 5,6-epoxytetraene + H2O2 in the endoplasmic reticulum. MAR01017 (EC 1.13.11.34), encoded by ALOX5. PMID 9870464, 11323741. MetaNetX MNXR103777.
- 5,6-epoxytetraene + H2O <=> lipoxin B4 in the endoplasmic reticulum. MAR01022 (EC 3.3.2.9, 3.3.2.10), encoded by EPHX2 or EPHX1. PMID 11323741, 9870464. KEGG R07032; MetaNetX MNXR103779, MNXR110744.
- 5,6-epoxytetraene + H2O <=> lipoxin A4 in the endoplasmic reticulum. MAR01027 (EC 3.3.2.9, 3.3.2.10), encoded by EPHX2 or EPHX1. PMID 9870464, 11323741. KEGG R07031; MetaNetX MNXR103780, MNXR110743.
- 15(S)-HETE + NADP+ => 15-oxoETE + H+ + NADPH in the cytosol. MAR00989 (EC 1.1.1.232), no gene assigned. KEGG R04518; MetaNetX MNXR108942.
- 15(S)-HETE + NAD+ => 15-oxoETE + H+ + NADH in the cytosol. MAR00990 (EC 1.1.1.232), no gene assigned. KEGG R04517; MetaNetX MNXR108941.
- 11,14,15-THETA <=> 11h-14,15-EETA + H2O in the cytosol. MAR00994 (EC 1.14.14.1), encoded by CYP3A43 or CYP2D6 or CYP3A5 or CYP2C18 or CYP2E1 or CYP2J2 or CYP19A1 or CYP1B1 or CYP2C9 or CYP2C8 or CYP1A1 or CYP1A2 or CYP4B1 or CYP2U1 or CYP3A4 or CYP3A7 or CYP2C19 or CYP2S1 or CYP4F11 or CYP4Z1 or CYP4F12 or CYP4X1 or CYP4F8 or CYP2B6 or CYP2F1 or CYP2A13 or CYP2A7 or CYP2A6. KEGG R07045; MetaNetX MNXR110755.
- arachidonate + H+ + NADPH + O2 => 15(R)-HETE + H2O + NADP+ in the cytosol. MAR00995 (EC 1.14.99.1), encoded by PTGS2 or PTGS1.
- 15(R)-HETE + O2 => (5S,6S)-epoxy-(15R)-hydroxy-ETE + H2O in the cytosol. MAR00998 (EC 1.13.11.34), encoded by ALOX5. PMID 11323741, 11323741, 9870464. MetaNetX MNXR103597.
- (5S,6S)-epoxy-(15R)-hydroxy-ETE + H2O <=> 15-epi-lipoxin A4 in the cytosol. MAR01002 (EC 3.3.2.9, 3.3.2.10), encoded by EPHX2 or EPHX1. PMID 11323741, 9870464, 11323741. MetaNetX MNXR103586.
- (5S,6S)-epoxy-(15R)-hydroxy-ETE + H2O <=> 15-epi-lipoxin B4 in the cytosol. MAR01006 (EC 3.3.2.9, 3.3.2.10), encoded by EPHX2 or EPHX1. PMID 11323741, 11323741, 9870464. MetaNetX MNXR103588.
- arachidonate + H+ + NADPH + O2 => 15(R)-HETE + H2O + NADP+ in the endoplasmic reticulum. MAR00997 (EC 1.14.99.1), encoded by PTGS2 or PTGS1.
- 15(R)-HETE + O2 => (5S,6S)-epoxy-(15R)-hydroxy-ETE + H2O in the endoplasmic reticulum. MAR01000 (EC 1.13.11.34), encoded by ALOX5. PMID 11323741, 11323741, 9870464. MetaNetX MNXR103597.
- (5S,6S)-epoxy-(15R)-hydroxy-ETE + H2O <=> 15-epi-lipoxin A4 in the endoplasmic reticulum. MAR01004 (EC 3.3.2.9, 3.3.2.10), encoded by EPHX2 or EPHX1. PMID 11323741, 9870464, 11323741. MetaNetX MNXR103586.
- (5S,6S)-epoxy-(15R)-hydroxy-ETE + H2O <=> 15-epi-lipoxin B4 in the endoplasmic reticulum. MAR01008 (EC 3.3.2.9, 3.3.2.10), encoded by EPHX2 or EPHX1. PMID 11323741, 11323741, 9870464. MetaNetX MNXR103588.
- 14,15-DiHETE + 2 H+ + O2 => H2O + lipoxin B4 in the cytosol. MAR01013 (EC 1.13.11.34), encoded by ALOX5. PMID 9870464, 11323741. MetaNetX MNXR103782.
- 14,15-DiHETE + 2 H+ + O2 => H2O + lipoxin B4 in the nucleus. MAR01014 (EC 1.13.11.34), encoded by ALOX5. PMID 9870464, 11323741. MetaNetX MNXR103782.
- arachidonate + O2 => 12(S)-HPETE in the cytosol. MAR01029 (EC 1.13.11.31), encoded by ALOX12. KEGG R01596; MetaNetX MNXR107078.
- 12(S)-HPETE <=> hepoxilin B3 in the cytosol. MAR01041 (EC 5.4.4.-), no gene assigned. KEGG R07040; MetaNetX MNXR110750.
- H2O + hepoxilin B3 <=> trioxilin B3 in the cytosol. MAR01042, no gene assigned. KEGG R07037; MetaNetX MNXR110747.
- 12(S)-HPETE <=> hepoxilin A3 in the cytosol. MAR01043 (EC 1.11.1.9), encoded by GPX7 or PRDX6 or GPX8 or GPX4 or GPX2 or GPX6 or GPX3 or GPX5 or GPX1. PMID 9837935, 3942774, 2377602, 10224163. KEGG R07039; MetaNetX MNXR103944, MNXR110749.
- H2O + hepoxilin A3 <=> trioxilin A3 in the cytosol. MAR01055 (EC 3.3.2.9, 3.3.2.10), encoded by EPHX2 or EPHX1. PMID 3942774. MetaNetX MNXR103943.
- H+ + hepoxilin A3 + NADPH + O2 => 20-OH-hepoxilin A3 + H2O + NADP+ in the cytosol. MAR01059 (EC 1.14.13.30), encoded by CYP4F11 or CYP4F22 or CYP4F2 or CYP4F8 or CYP4F3. PMID 9837935, 2377602, 10224163. MetaNetX MNXR103942.
- arachidonate + O2 => 12(S)-HPETE in the extracellular. MAR01030 (EC 1.13.11.31), encoded by ALOX12. KEGG R01596; MetaNetX MNXR107078.
- 12(S)-HPETE <=> hepoxilin A3 in the extracellular. MAR01045 (EC 1.11.1.9), encoded by GPX7 or PRDX6 or GPX8 or GPX4 or GPX2 or GPX6 or GPX3 or GPX5 or GPX1. PMID 9837935, 3942774, 2377602, 10224163. KEGG R07039; MetaNetX MNXR103944.
- arachidonate + O2 => 12(S)-HPETE in the endoplasmic reticulum. MAR01033 (EC 1.13.11.31), encoded by ALOX12. KEGG R01596; MetaNetX MNXR107078.
- 12(S)-HPETE + 2 GSH => 12(S)-HETE + GSSG + H2O in the endoplasmic reticulum. MAR01039 (EC 1.13.11.31), encoded by ALOX12.
- 12(S)-HETE + H+ + NADPH + O2 => 12,20-diHETE + H2O + NADP+ in the endoplasmic reticulum. MAR01072 (EC 1.14.13.30), encoded by CYP4F11 or CYP4F22 or CYP4F2 or CYP4F8 or CYP4F3. PMID 3040745. MetaNetX MNXR103946.
- 12(S)-HETE + 2 H+ + O2 => H2O + leukotriene B4 in the endoplasmic reticulum. MAR01077 (EC 1.13.11.34), encoded by ALOX5. PMID 9837935, 2377602, 10224163. MetaNetX MNXR103939.
- 12(S)-HPETE <=> hepoxilin A3 in the endoplasmic reticulum. MAR01049 (EC 1.11.1.9), encoded by GPX7 or PRDX6 or GPX8 or GPX4 or GPX2 or GPX6 or GPX3 or GPX5 or GPX1. PMID 9837935, 3942774, 2377602, 10224163. KEGG R07039; MetaNetX MNXR103944.
- GSH + hepoxilin A3 <=> hepoxilin A3-c in the endoplasmic reticulum. MAR01053 (EC 2.5.1.18), encoded by MGST1 or GSTO2 or GSTP1 or MGST2 or GSTT2 or GSTZ1 or GSTT2B or GSTM1 or GSTM5 or GSTM3 or MGST3 or PTGES or GSTO1 or HPGDS or GSTM4 or GSTA4 or GSTA3 or GSTA5 or GSTK1 or GSTM2 or GSTA1 or GSTA2. PMID 9755286. MetaNetX MNXR103945.
- H2O + hepoxilin A3 <=> trioxilin A3 in the endoplasmic reticulum. MAR01057 (EC 3.3.2.9, 3.3.2.10), encoded by EPHX2 or EPHX1. PMID 3942774. MetaNetX MNXR103943.
- H+ + hepoxilin A3 + NADPH + O2 => 20-OH-hepoxilin A3 + H2O + NADP+ in the endoplasmic reticulum. MAR01061 (EC 1.14.13.30), encoded by CYP4F11 or CYP4F22 or CYP4F2 or CYP4F8 or CYP4F3. PMID 9837935, 2377602, 10224163. MetaNetX MNXR103942.
- arachidonate + O2 => 8(S)-HPETE in the cytosol. MAR01062 (EC 1.13.11.31), encoded by ALOX12. KEGG R07053; MetaNetX MNXR110763.
- arachidonate + O2 => (11R)-HPETE in the cytosol. MAR01064 (EC 1.13.11.31), encoded by ALOX12. KEGG R07047; MetaNetX MNXR110757.
- arachidonate + glycerol + 5 H+ => 2 H2O + noladin-ether in the cytosol. MAR01079 (EC 3.5.1.99), encoded by FAAH.
- arachidonyl-CoA + H2O => arachidonate + CoA + H+ in the peroxisome. MAR03015 (EC 3.1.2.2, 3.1.2.22), encoded by ACOT7 or ACOT2 or PPT1 or BAAT or ACOT4 or ACOT1 or ACOT6 or PPT2 or EGFL8. PMID 10092594, 6151837. KEGG R08183; MetaNetX MNXR105320, MNXR99131.
- arachidonate + O2 => 15(S)-HPETE in the peroxisome. MAR00987 (EC 1.13.11.33), encoded by ALOX15 or ALOX15B. KEGG R01593.
- 15(S)-HPETE + O2 => 5,6-epoxytetraene + H2O2 in the peroxisome. MAR01018 (EC 1.13.11.34), encoded by ALOX5. PMID 9870464, 11323741. MetaNetX MNXR103777.
- 5,6-epoxytetraene + H2O <=> lipoxin B4 in the peroxisome. MAR01023 (EC 3.3.2.9, 3.3.2.10), encoded by EPHX2 or EPHX1. PMID 11323741, 9870464. KEGG R07032; MetaNetX MNXR103779, MNXR110744.
- 5,6-epoxytetraene + H2O <=> lipoxin A4 in the peroxisome. MAR01028 (EC 3.3.2.9, 3.3.2.10), encoded by EPHX2 or EPHX1. PMID 9870464, 11323741. KEGG R07031; MetaNetX MNXR103780, MNXR110743.
- arachidonate + H+ + NADPH + O2 => 15(R)-HETE + H2O + NADP+ in the peroxisome. MAR00996 (EC 1.14.99.1), encoded by PTGS2 or PTGS1.
- 15(R)-HETE + O2 => (5S,6S)-epoxy-(15R)-hydroxy-ETE + H2O in the peroxisome. MAR00999 (EC 1.13.11.34), encoded by ALOX5. PMID 11323741, 11323741, 9870464. MetaNetX MNXR103597.
- (5S,6S)-epoxy-(15R)-hydroxy-ETE + H2O <=> 15-epi-lipoxin A4 in the peroxisome. MAR01003 (EC 3.3.2.9, 3.3.2.10), encoded by EPHX2 or EPHX1. PMID 11323741, 9870464, 11323741. MetaNetX MNXR103586.
- (5S,6S)-epoxy-(15R)-hydroxy-ETE + H2O <=> 15-epi-lipoxin B4 in the peroxisome. MAR01007 (EC 3.3.2.9, 3.3.2.10), encoded by EPHX2 or EPHX1. PMID 11323741, 11323741, 9870464. MetaNetX MNXR103588.
- arachidonate + O2 => 12(S)-HPETE in the peroxisome. MAR01034 (EC 1.13.11.31), encoded by ALOX12. KEGG R01596; MetaNetX MNXR107078.
- 12(S)-HPETE <=> hepoxilin A3 in the peroxisome. MAR01048 (EC 1.11.1.9), encoded by GPX7 or PRDX6 or GPX8 or GPX4 or GPX2 or GPX6 or GPX3 or GPX5 or GPX1. PMID 9837935, 3942774, 2377602, 10224163. KEGG R07039; MetaNetX MNXR103944.
- GSH + hepoxilin A3 <=> hepoxilin A3-c in the peroxisome. MAR01054 (EC 2.5.1.18), encoded by MGST1 or GSTO2 or GSTP1 or MGST2 or GSTT2 or GSTZ1 or GSTT2B or GSTM1 or GSTM5 or GSTM3 or MGST3 or PTGES or GSTO1 or HPGDS or GSTM4 or GSTA4 or GSTA3 or GSTA5 or GSTK1 or GSTM2 or GSTA1 or GSTA2. PMID 9755286. MetaNetX MNXR103945.
- H2O + hepoxilin A3 <=> trioxilin A3 in the peroxisome. MAR01058 (EC 3.3.2.9, 3.3.2.10), encoded by EPHX2 or EPHX1. PMID 3942774. MetaNetX MNXR103943.
- O2 + 15(R)-HETE => H2O + (5S,6S)-epoxy-(15R)-hydroxy-ETE in the nucleus. Arachidonate 5-Lipoxygenase (EC 1.13.11.34), encoded by ALOX5. PMID 11323741, 9870464. MetaNetX MNXR103597.
- arachidonate + FADH2 + O2 => FAD + H2O + 11,12-EET in the endoplasmic reticulum. Unspecific Monooxygenase (EC 1.14.14.1), encoded by CYP3A43 or CYP2D6 or CYP3A5 or CYP2C18 or CYP2E1 or CYP2J2 or CYP19A1 or CYP1B1 or CYP2C9 or CYP2C8 or CYP1A1 or CYP1A2 or CYP4B1 or CYP3A4 or CYP3A7 or CYP2S1 or CYP4F11 or CYP4Z1 or CYP4F12 or CYP4X1 or CYP4F8 or CYP2B6 or CYP2F1 or CYP2A13 or CYP2A7 or CYP2A6. PMID 8651708. MetaNetX MNXR103863.
- 5(S)-HETE + H+ + NADPH + O2 => H2O + NADP+ + 20-hydroxy-5S-HETE in the endoplasmic reticulum. Leukotriene-B4 20-Monooxygenase (EC 1.14.13.30), encoded by CYP4F22 or CYP4F2 or CYP4F3. PMID 1326548, 7929234. MetaNetX MNXR103917.
- O2 + 2 5(S)-HETE => 2 5,15-DiHETE in the nucleus. Arachidonate 5-Lipoxygenase (EC 1.13.11.34), encoded by ALOX5. PMID 1326548, 7929234. MetaNetX MNXR103918.
- NADP+ + 5(S)-HETE <=> H+ + NADPH + 5-oxo-ETE in the peroxisome. Carbonyl Reductase (NADPH) (EC 1.1.1.184), encoded by DHRS4. PMID 1326548, 7929234. MetaNetX MNXR103919.
- O2 + 2 5-oxo-ETE => 2 5-oxo-12-HETE in the peroxisome. Arachidonate 12-Lipoxygenase (EC 1.13.11.31), no gene assigned. PMID 1326548, 7929234. MetaNetX MNXR103949.
- leukotriene B4 + NADP+ <=> H+ + NADPH + 5-oxo-12-HETE in the peroxisome. Carbonyl Reductase (NADPH) (EC 1.1.1.184), encoded by DHRS4. PMID 1326548, 7929234. MetaNetX MNXR103916.
- O2 + 2 12(S)-HETE => 2 leukotriene B4 in the nucleus. Arachidonate 5-Lipoxygenase (EC 1.13.11.34), encoded by ALOX5. PMID 10224163, 2377602, 9837935. MetaNetX MNXR103939.
- 12(S)-HPETE <=> hepoxilin A3 in the mitochondria. Glutathione Peroxidase (EC 1.11.1.9), encoded by GPX4 or GPX1. PMID 10224163, 2377602, 3942774, 9837935. MetaNetX MNXR103944.
- GSH + hepoxilin A3 <=> hepoxilin A3-c in the mitochondria. Glutathione Transferase (EC 2.5.1.18), encoded by MGST1 or GSTZ1 or GSTK1. PMID 9755286. MetaNetX MNXR103945.
- 12(S)-HPETE <=> hepoxilin A3 in the nucleus. Glutathione Peroxidase (EC 1.11.1.9), encoded by GPX4. PMID 10224163, 2377602, 3942774, 9837935. MetaNetX MNXR103944.
- O2 + 2 5(S)-HETE => 2 leukotriene B4 in the nucleus. Arachidonate 12-Lipoxygenase (EC 1.13.11.31), no gene assigned. PMID 1326548, 7929234. MetaNetX MNXR103948.
- O2 + 2 5(S)-HETE => 2 leukotriene B4 in the peroxisome. Arachidonate 12-Lipoxygenase (EC 1.13.11.31), no gene assigned. PMID 1326548, 7929234. MetaNetX MNXR103948.